Peptidoglycan biosynthesis in Bifidobacterium asteroides (strain PRL2011)
Subsystem of Path2Models BMID000000142683, a genome-scale metabolic model of Bifidobacterium asteroides (strain PRL2011). It holds 14 reactions and 11 genes.
The model assigns no subsystems; reactions are grouped by the KEGG pathway of their KEGG reaction, so a group may be only a fragment of its pathway. Arrows are two-way because the pipeline did not curate directions.

1. UDP-N-acetylmuramoyl-L-alanyl-D-glutamyl-meso-2,6-diaminoheptanedioate:D-alanyl-D-alanine ligase(ADP-forming) (MNXR5251_i), EC 6.3.2.10, 6.3.2.15
   H(+) + UDP-N-acetylmuramoyl-L-alanyl-D-glutamyl-6-carboxy-L-lysyl-D-alanyl-D-alanine + ADP + phosphate ⇌ UDP-N-acetylmuramoyl-L-alanyl-D-gamma-glutamyl-meso-2,6-diaminoheptanedioate(4-) + ATP + D-alanyl-D-alanine  (intracellular)
   Genes: BAST_0534

2. D-alanine:D-alanine ligase (ADP-forming) (MNXR614_i), EC 6.3.2.4
   H(+) + D-alanyl-D-alanine + ADP + phosphate ⇌ 2 D-alanine zwitterion + ATP  (intracellular)
   Genes: BAST_0305 or BAST_1684

3. UDP-N-acetylmuramoyl-L-alanyl-D-glutamyl-L-lysine:alanyl-D-alanine ligase (ADP-forming) (MNXR56012_i), EC 6.3.2.10
   H(+) + ADP + UDP-N-acetyl-alpha-D-muramoyl-L-alanyl-gamma-D-glutamyl-L-lysyl-D-alanyl-D-alanine + phosphate ⇌ ATP + D-alanyl-D-alanine + UDP-N-acetylmuramoyl-L-alanyl-D-gamma-glutamyl-L-lysine(3-)  (intracellular)
   Genes: BAST_0534

4. UDP-N-acetylmuramoyl-L-alanyl-D-glutamate:(L)-meso-2,6-diaminoheptanedioate gamma-ligase (ADP-forming) (MNXR5186_i), EC 6.3.2.13
   H(+) + UDP-N-acetylmuramoyl-L-alanyl-D-gamma-glutamyl-meso-2,6-diaminoheptanedioate(4-) + ADP + phosphate ⇌ ATP + meso-2,6-diaminopimelic acid dizwitterion + UDP-N-acetylmuramoyl-L-alanyl-D-glutamate(4-)  (intracellular)
   Genes: BAST_0575

5. UDP-N-acetylmuramoyl-L-alanine:D-glutamate ligase(ADP-forming) (MNXR5205_i), EC 6.3.2.9
   H(+) + ADP + phosphate + UDP-N-acetylmuramoyl-L-alanyl-D-glutamate(4-) ⇌ UDP-N-acetylmuramoyl-L-alaninate(3-) + ATP + D-glutamate  (intracellular)
   Genes: BAST_0536

6. UDP-N-acetylmuramate:L-alanine ligase (ADP-forming) (MNXR55986_i), EC 6.3.2.8
   H(+) + UDP-N-acetylmuramoyl-L-alaninate(3-) + ADP + phosphate ⇌ ATP + L-alanine zwitterion + UDP-N-acetyl-alpha-D-muramate  (intracellular)
   Genes: BAST_0539

7. UDP-N-acetylmuramate:NADP+ oxidoreductase (MNXR56251_i), EC 1.1.1.158
   H(+) + NADH(2-) + UDP-N-acetyl-3-O-(1-carboxylatovinyl)-alpha-D-glucosamine ⇌ UDP-N-acetyl-alpha-D-muramate + NAD(+)  (intracellular)
   Genes: BAST_1379

8. UDP-N-acetylmuramate:NADP+ oxidoreductase (MNXR55988_i), EC 1.1.1.158
   H(+) + UDP-N-acetyl-3-O-(1-carboxylatovinyl)-alpha-D-glucosamine + NADPH ⇌ NADP(+) + UDP-N-acetyl-alpha-D-muramate  (intracellular)
   Genes: BAST_1379

9. undecaprenyl-diphosphate phosphohydrolase (MNXR56541_i), EC 3.6.1.27
   H2O + Undecaprenyl diphosphate ⇌ H(+) + ditrans,octacis-undecaprenyl phosphate + phosphate  (intracellular)
   Genes: BAST_0803

10. UDPMurAc(oyl-L-Ala-D-gamma-Glu-L-Lys-D-Ala-D-Ala):undecaprenyl-phosphate phospho-N-acetylmuramoyl-pentapeptide-transferase (MNXR59903_i), EC 2.7.8.13
   undecaprenyldiphosphonato-N-acetylmuramoyl-L-alanyl-D-gamma-glutamyl-L-lysyl-D-alanyl-D-alanine + UMP(2-) ⇌ UDP-N-acetyl-alpha-D-muramoyl-L-alanyl-gamma-D-glutamyl-L-lysyl-D-alanyl-D-alanine + ditrans,octacis-undecaprenyl phosphate  (intracellular)
   Genes: BAST_0535

11. UDP-N-acetylmuramoyl-L-alanyl-gamma-D-glutamyl-meso-2,6-diaminopimeloyl-D-alanyl-D-alanine:undecaprenyl-phosphate phospho-N-acetylmuramoyl-pentapeptide-transferase (MNXR36199_i), EC 2.7.8.13
   UDP-N-acetylmuramoyl-L-alanyl-D-glutamyl-6-carboxy-L-lysyl-D-alanyl-D-alanine + ditrans,octacis-undecaprenyl phosphate ⇌ N-acetylmuramoyl-L-alanyl-D-glutamyl-meso-2,6-diaminopimelyl-D-alanyl-D-alanine-diphosphoundecaprenol + UMP(2-)  (intracellular)
   Genes: BAST_0535

12. UDP-N-acetyl-D-glucosamine:undecaprenyl-diphospho-N-acetylmuramoyl-L-alanyl-gamma-D-glutamyl-meso-2,6-diaminopimeloyl-D-alanyl-D-alanine 4-beta-N-acetylglucosaminlytransferase (MNXR55985_i), EC 2.4.1.227
   H(+) + N-acetylmuramoyl-L-alanyl-D-glutamyl-meso-2,6-diaminopimelyl-D-alanyl-D-alanine-diphosphoundecaprenyl-N-acetylglucosamine + UDP ⇌ N-acetylmuramoyl-L-alanyl-D-glutamyl-meso-2,6-diaminopimelyl-D-alanyl-D-alanine-diphosphoundecaprenol + UDP-N-acetyl-alpha-D-glucosamine(2-)  (intracellular)
   Genes: BAST_0538

13. Phosphoenolpyruvate:UDP-N-acetyl-D-glucosamine 1-carboxyvinyl-transferase (MNXR55980_i), EC 2.5.1.7
   UDP-N-acetyl-alpha-D-glucosamine(2-) + phosphoenolpyruvate ⇌ UDP-N-acetyl-3-O-(1-carboxylatovinyl)-alpha-D-glucosamine + phosphate  (intracellular)
   Genes: BAST_0302

14. UDP-N-acetyl-D-glucosamine:N-acetyl-alpha-D-muramyl(oyl-L-Ala-gamma-D-Glu-L-Lys-D-Ala-D-Ala)-diphosphoundecaprenol 4-beta-N-acetylglucosaminlytransferase (MNXR55984_i), EC 2.4.1.227
   H(+) + undecaprenyldiphosphonato-N-acetyl-(N-acetylglucosaminyl)muramoyl-L-alanyl-gamma-D-glutamyl-L-lysyl-D-alanyl-D-alanine + UDP ⇌ undecaprenyldiphosphonato-N-acetylmuramoyl-L-alanyl-D-gamma-glutamyl-L-lysyl-D-alanyl-D-alanine + UDP-N-acetyl-alpha-D-glucosamine(2-)  (intracellular)
   Genes: BAST_0538